A KEGG organism pathway
Organism: Wolbachia endosymbiont of Frankliniella intonsa (Prokaryotes > Bacteria > Alphaproteobacteria > Wolbachia)
Genes are placed on KEGG's reference pathway by orthology. The organism may not use every step.

[Genes]
- M3L71_03220: DNA-directed RNA polymerase subunit beta/beta' [K13797; EC 2.7.7.6]
- M3L71_06395: DNA-directed RNA polymerase subunit alpha [K03040; EC 2.7.7.6]
- rpoZ (M3L71_01735): DNA-directed RNA polymerase subunit omega [K03060; EC 2.7.7.6]

This pathway is RNA polymerase - Wolbachia endosymbiont of Frankliniella intonsa.
KEGG pathway wend03020
Class: Genetic Information Processing > Transcription
